One subsystem of blankName (saracardoso/Metabolic_Models), a genome-scale metabolic model of Homo sapiens: 24 reactions and 13 genes.

1. MAR05151
   1827 ATP + 13 glycyl-tRNA(gly) + 1828 H2O + 63 L-alanyl-tRNA(ala) + 27 L-arginyl-tRNA(arg) + 17 L-asparaginyl-tRNA(asn) + 36 L-aspartyl-tRNA(asp) + 35 L-cysteinyl-tRNA(cys) + 20 L-glutaminyl-tRNA(gln) + 62 L-glutamyl-tRNA(glu) + 16 L-histidyl-tRNA(his) + 9 L-isoleucyl-tRNA(ile) + 64 L-leucyl-tRNA(leu) + 60 L-lysyl-tRNA(lys) + 7 L-methionyl-tRNA(met) + 35 L-phenylalanyl-tRNA(phe) + 24 L-prolyl-tRNA(pro) + 28 L-seryl-tRNA(ser) + 29 L-threonyl-tRNA(thr) + 2 L-tryptophanyl-tRNA(trp) + 19 L-tyrosyl-tRNA(tyr) + 43 L-valyl-tRNA(val) → 1827 ADP + albumin + 2425 H+ + 1827 Pi + 63 tRNA(ala) + 27 tRNA(arg) + 17 tRNA(asn) + 36 tRNA(asp) + 35 tRNA(cys) + 20 tRNA(gln) + 62 tRNA(glu) + 13 tRNA(gly) + 16 tRNA(his) + 9 tRNA(ile) + 64 tRNA(leu) + 60 tRNA(lys) + 7 tRNA(met) + 35 tRNA(phe) + 24 tRNA(pro) + 28 tRNA(ser) + 29 tRNA(thr) + 2 tRNA(trp) + 19 tRNA(tyr) + 43 tRNA(val)  (cytosol)
   Genes: ALB Closed in the default model.

2. MAR05152
   1269 ATP + 16 glycyl-tRNA(gly) + 1270 H2O + 34 L-alanyl-tRNA(ala) + 16 L-arginyl-tRNA(arg) + 19 L-asparaginyl-tRNA(asn) + 25 L-aspartyl-tRNA(asp) + 3 L-cysteinyl-tRNA(cys) + 17 L-glutaminyl-tRNA(gln) + 29 L-glutamyl-tRNA(glu) + 9 L-histidyl-tRNA(his) + 20 L-isoleucyl-tRNA(ile) + 59 L-leucyl-tRNA(leu) + 26 L-lysyl-tRNA(lys) + 14 L-methionyl-tRNA(met) + 25 L-phenylalanyl-tRNA(phe) + 16 L-prolyl-tRNA(pro) + 30 L-seryl-tRNA(ser) + 29 L-threonyl-tRNA(thr) + 3 L-tryptophanyl-tRNA(trp) + 9 L-tyrosyl-tRNA(tyr) + 24 L-valyl-tRNA(val) → 1269 ADP + antichymotrypsin + 1680 H+ + 1269 Pi + 34 tRNA(ala) + 16 tRNA(arg) + 19 tRNA(asn) + 25 tRNA(asp) + 3 tRNA(cys) + 17 tRNA(gln) + 29 tRNA(glu) + 16 tRNA(gly) + 9 tRNA(his) + 20 tRNA(ile) + 59 tRNA(leu) + 26 tRNA(lys) + 14 tRNA(met) + 25 tRNA(phe) + 16 tRNA(pro) + 30 tRNA(ser) + 29 tRNA(thr) + 3 tRNA(trp) + 9 tRNA(tyr) + 24 tRNA(val)  (cytosol)
   Genes: SERPINA3 Closed in the default model.

3. MAR05153
   1254 ATP + 24 glycyl-tRNA(gly) + 1255 H2O + 26 L-alanyl-tRNA(ala) + 7 L-arginyl-tRNA(arg) + 19 L-asparaginyl-tRNA(asn) + 24 L-aspartyl-tRNA(asp) + 3 L-cysteinyl-tRNA(cys) + 18 L-glutaminyl-tRNA(gln) + 32 L-glutamyl-tRNA(glu) + 13 L-histidyl-tRNA(his) + 20 L-isoleucyl-tRNA(ile) + 51 L-leucyl-tRNA(leu) + 34 L-lysyl-tRNA(lys) + 10 L-methionyl-tRNA(met) + 27 L-phenylalanyl-tRNA(phe) + 19 L-prolyl-tRNA(pro) + 25 L-seryl-tRNA(ser) + 30 L-threonyl-tRNA(thr) + 3 L-tryptophanyl-tRNA(trp) + 6 L-tyrosyl-tRNA(tyr) + 27 L-valyl-tRNA(val) → 1254 ADP + antitrypsin + 1657 H+ + 1254 Pi + 26 tRNA(ala) + 7 tRNA(arg) + 19 tRNA(asn) + 24 tRNA(asp) + 3 tRNA(cys) + 18 tRNA(gln) + 32 tRNA(glu) + 24 tRNA(gly) + 13 tRNA(his) + 20 tRNA(ile) + 51 tRNA(leu) + 34 tRNA(lys) + 10 tRNA(met) + 27 tRNA(phe) + 19 tRNA(pro) + 25 tRNA(ser) + 30 tRNA(thr) + 3 tRNA(trp) + 6 tRNA(tyr) + 27 tRNA(val)  (cytosol)
   Genes: SERPINA1 Closed in the default model.

4. MAR05154
   13683 ATP + 207 glycyl-tRNA(gly) + 13684 H2O + 275 L-alanyl-tRNA(ala) + 150 L-arginyl-tRNA(arg) + 247 L-asparaginyl-tRNA(asn) + 233 L-aspartyl-tRNA(asp) + 25 L-cysteinyl-tRNA(cys) + 230 L-glutaminyl-tRNA(gln) + 298 L-glutamyl-tRNA(glu) + 115 L-histidyl-tRNA(his) + 285 L-isoleucyl-tRNA(ile) + 533 L-leucyl-tRNA(leu) + 357 L-lysyl-tRNA(lys) + 79 L-methionyl-tRNA(met) + 224 L-phenylalanyl-tRNA(phe) + 171 L-prolyl-tRNA(pro) + 392 L-seryl-tRNA(ser) + 300 L-threonyl-tRNA(thr) + 37 L-tryptophanyl-tRNA(trp) + 151 L-tyrosyl-tRNA(tyr) + 252 L-valyl-tRNA(val) → 13683 ADP + apoB100 + 18220 H+ + 13683 Pi + 275 tRNA(ala) + 150 tRNA(arg) + 247 tRNA(asn) + 233 tRNA(asp) + 25 tRNA(cys) + 230 tRNA(gln) + 298 tRNA(glu) + 207 tRNA(gly) + 115 tRNA(his) + 285 tRNA(ile) + 533 tRNA(leu) + 357 tRNA(lys) + 79 tRNA(met) + 224 tRNA(phe) + 171 tRNA(pro) + 392 tRNA(ser) + 300 tRNA(thr) + 37 tRNA(trp) + 151 tRNA(tyr) + 252 tRNA(val)  (cytosol)
   Genes: APOB Closed in the default model.

5. MAR05155
   372 ATP + 6 glycyl-tRNA(gly) + 373 H2O + 11 L-alanyl-tRNA(ala) + 9 L-arginyl-tRNA(arg) + L-asparaginyl-tRNA(asn) + 8 L-aspartyl-tRNA(asp) + 2 L-cysteinyl-tRNA(cys) + 7 L-glutaminyl-tRNA(gln) + 5 L-glutamyl-tRNA(glu) + L-histidyl-tRNA(his) + 4 L-isoleucyl-tRNA(ile) + 20 L-leucyl-tRNA(leu) + 4 L-lysyl-tRNA(lys) + 5 L-methionyl-tRNA(met) + 3 L-phenylalanyl-tRNA(phe) + 9 L-prolyl-tRNA(pro) + 8 L-seryl-tRNA(ser) + 6 L-threonyl-tRNA(thr) + 4 L-tyrosyl-tRNA(tyr) + 11 L-valyl-tRNA(val) → 372 ADP + apo-[ACP] + 496 H+ + 372 Pi + 11 tRNA(ala) + 9 tRNA(arg) + tRNA(asn) + 8 tRNA(asp) + 2 tRNA(cys) + 7 tRNA(gln) + 5 tRNA(glu) + 6 tRNA(gly) + tRNA(his) + 4 tRNA(ile) + 20 tRNA(leu) + 4 tRNA(lys) + 5 tRNA(met) + 3 tRNA(phe) + 9 tRNA(pro) + 8 tRNA(ser) + 6 tRNA(thr) + 4 tRNA(tyr) + 11 tRNA(val)  (cytosol) Closed in the default model.

6. MAR05156
   261 ATP + 3 glycyl-tRNA(gly) + 262 H2O + 3 L-alanyl-tRNA(ala) + L-arginyl-tRNA(arg) + L-asparaginyl-tRNA(asn) + 13 L-aspartyl-tRNA(asp) + L-cysteinyl-tRNA(cys) + 3 L-glutaminyl-tRNA(gln) + 9 L-glutamyl-tRNA(glu) + L-histidyl-tRNA(his) + 8 L-isoleucyl-tRNA(ile) + 10 L-leucyl-tRNA(leu) + 7 L-lysyl-tRNA(lys) + 5 L-methionyl-tRNA(met) + 3 L-phenylalanyl-tRNA(phe) + 5 L-prolyl-tRNA(pro) + 3 L-seryl-tRNA(ser) + L-threonyl-tRNA(thr) + 4 L-tyrosyl-tRNA(tyr) + 6 L-valyl-tRNA(val) → 261 ADP + 334 H+ + mitoApo-[ACP] + 261 Pi + 3 tRNA(ala) + tRNA(arg) + tRNA(asn) + 13 tRNA(asp) + tRNA(cys) + 3 tRNA(gln) + 9 tRNA(glu) + 3 tRNA(gly) + tRNA(his) + 8 tRNA(ile) + 10 tRNA(leu) + 7 tRNA(lys) + 5 tRNA(met) + 3 tRNA(phe) + 5 tRNA(pro) + 3 tRNA(ser) + tRNA(thr) + 4 tRNA(tyr) + 6 tRNA(val)  (cytosol) Closed in the default model.

7. MAR05157
   249 ATP + 3 glycyl-tRNA(gly) + 250 H2O + 5 L-alanyl-tRNA(ala) + 4 L-arginyl-tRNA(arg) + L-asparaginyl-tRNA(asn) + 4 L-aspartyl-tRNA(asp) + 3 L-glutaminyl-tRNA(gln) + 8 L-glutamyl-tRNA(glu) + 4 L-isoleucyl-tRNA(ile) + 12 L-leucyl-tRNA(leu) + 9 L-lysyl-tRNA(lys) + 2 L-methionyl-tRNA(met) + 4 L-phenylalanyl-tRNA(phe) + 4 L-prolyl-tRNA(pro) + 9 L-seryl-tRNA(ser) + 3 L-threonyl-tRNA(thr) + L-tryptophanyl-tRNA(trp) + 7 L-valyl-tRNA(val) → 249 ADP + apoC1 + 333 H+ + 249 Pi + 5 tRNA(ala) + 4 tRNA(arg) + tRNA(asn) + 4 tRNA(asp) + 3 tRNA(gln) + 8 tRNA(glu) + 3 tRNA(gly) + 4 tRNA(ile) + 12 tRNA(leu) + 9 tRNA(lys) + 2 tRNA(met) + 4 tRNA(phe) + 4 tRNA(pro) + 9 tRNA(ser) + 3 tRNA(thr) + tRNA(trp) + 7 tRNA(val)  (cytosol)
   Genes: APOC1

8. MAR05158
   303 ATP + 5 glycyl-tRNA(gly) + 304 H2O + 7 L-alanyl-tRNA(ala) + 2 L-arginyl-tRNA(arg) + L-asparaginyl-tRNA(asn) + 4 L-aspartyl-tRNA(asp) + 8 L-glutaminyl-tRNA(gln) + 8 L-glutamyl-tRNA(glu) + L-isoleucyl-tRNA(ile) + 15 L-leucyl-tRNA(leu) + 6 L-lysyl-tRNA(lys) + 3 L-methionyl-tRNA(met) + 4 L-phenylalanyl-tRNA(phe) + 5 L-prolyl-tRNA(pro) + 9 L-seryl-tRNA(ser) + 10 L-threonyl-tRNA(thr) + L-tryptophanyl-tRNA(trp) + 5 L-tyrosyl-tRNA(tyr) + 7 L-valyl-tRNA(val) → 303 ADP + apoC2 + 400 H+ + 303 Pi + 7 tRNA(ala) + 2 tRNA(arg) + tRNA(asn) + 4 tRNA(asp) + 8 tRNA(gln) + 8 tRNA(glu) + 5 tRNA(gly) + tRNA(ile) + 15 tRNA(leu) + 6 tRNA(lys) + 3 tRNA(met) + 4 tRNA(phe) + 5 tRNA(pro) + 9 tRNA(ser) + 10 tRNA(thr) + tRNA(trp) + 5 tRNA(tyr) + 7 tRNA(val)  (cytosol)
   Genes: APOC2 Closed in the default model.

9. MAR05159
   297 ATP + 3 glycyl-tRNA(gly) + 298 H2O + 15 L-alanyl-tRNA(ala) + 4 L-arginyl-tRNA(arg) + 7 L-aspartyl-tRNA(asp) + 6 L-glutaminyl-tRNA(gln) + 5 L-glutamyl-tRNA(glu) + L-histidyl-tRNA(his) + 11 L-leucyl-tRNA(leu) + 6 L-lysyl-tRNA(lys) + 3 L-methionyl-tRNA(met) + 4 L-phenylalanyl-tRNA(phe) + 3 L-prolyl-tRNA(pro) + 12 L-seryl-tRNA(ser) + 5 L-threonyl-tRNA(thr) + 3 L-tryptophanyl-tRNA(trp) + 2 L-tyrosyl-tRNA(tyr) + 9 L-valyl-tRNA(val) → 297 ADP + apoC3 + 394 H+ + 297 Pi + 15 tRNA(ala) + 4 tRNA(arg) + 7 tRNA(asp) + 6 tRNA(gln) + 5 tRNA(glu) + 3 tRNA(gly) + tRNA(his) + 11 tRNA(leu) + 6 tRNA(lys) + 3 tRNA(met) + 4 tRNA(phe) + 3 tRNA(pro) + 12 tRNA(ser) + 5 tRNA(thr) + 3 tRNA(trp) + 2 tRNA(tyr) + 9 tRNA(val)  (cytosol)
   Genes: APOC3 Closed in the default model.

10. MAR05160
   8022 ATP + 262 glycyl-tRNA(gly) + 8023 H2O + 134 L-alanyl-tRNA(ala) + 134 L-arginyl-tRNA(arg) + 138 L-asparaginyl-tRNA(asn) + 176 L-aspartyl-tRNA(asp) + 48 L-cysteinyl-tRNA(cys) + 110 L-glutaminyl-tRNA(gln) + 186 L-glutamyl-tRNA(glu) + 62 L-histidyl-tRNA(his) + 104 L-isoleucyl-tRNA(ile) + 166 L-leucyl-tRNA(leu) + 154 L-lysyl-tRNA(lys) + 48 L-methionyl-tRNA(met) + 98 L-phenylalanyl-tRNA(phe) + 114 L-prolyl-tRNA(pro) + 278 L-seryl-tRNA(ser) + 182 L-threonyl-tRNA(thr) + 60 L-tryptophanyl-tRNA(trp) + 98 L-tyrosyl-tRNA(tyr) + 122 L-valyl-tRNA(val) → 8022 ADP + fibrinogen + 10622 H+ + 8022 Pi + 134 tRNA(ala) + 134 tRNA(arg) + 138 tRNA(asn) + 176 tRNA(asp) + 48 tRNA(cys) + 110 tRNA(gln) + 186 tRNA(glu) + 262 tRNA(gly) + 62 tRNA(his) + 104 tRNA(ile) + 166 tRNA(leu) + 154 tRNA(lys) + 48 tRNA(met) + 98 tRNA(phe) + 114 tRNA(pro) + 278 tRNA(ser) + 182 tRNA(thr) + 60 tRNA(trp) + 98 tRNA(tyr) + 122 tRNA(val)  (cytosol)
   Genes: FGA Closed in the default model.

11. MAR05161
   1218 ATP + 31 glycyl-tRNA(gly) + 1219 H2O + 30 L-alanyl-tRNA(ala) + 9 L-arginyl-tRNA(arg) + 21 L-asparaginyl-tRNA(asn) + 25 L-aspartyl-tRNA(asp) + 12 L-cysteinyl-tRNA(cys) + 17 L-glutaminyl-tRNA(gln) + 25 L-glutamyl-tRNA(glu) + 13 L-histidyl-tRNA(his) + 18 L-isoleucyl-tRNA(ile) + 31 L-leucyl-tRNA(leu) + 35 L-lysyl-tRNA(lys) + 5 L-methionyl-tRNA(met) + 8 L-phenylalanyl-tRNA(phe) + 21 L-prolyl-tRNA(pro) + 18 L-seryl-tRNA(ser) + 22 L-threonyl-tRNA(thr) + 8 L-tryptophanyl-tRNA(trp) + 21 L-tyrosyl-tRNA(tyr) + 36 L-valyl-tRNA(val) → 1218 ADP + 1618 H+ + haptoglobin + 1218 Pi + 30 tRNA(ala) + 9 tRNA(arg) + 21 tRNA(asn) + 25 tRNA(asp) + 12 tRNA(cys) + 17 tRNA(gln) + 25 tRNA(glu) + 31 tRNA(gly) + 13 tRNA(his) + 18 tRNA(ile) + 31 tRNA(leu) + 35 tRNA(lys) + 5 tRNA(met) + 8 tRNA(phe) + 21 tRNA(pro) + 18 tRNA(ser) + 22 tRNA(thr) + 8 tRNA(trp) + 21 tRNA(tyr) + 36 tRNA(val)  (cytosol) Closed in the default model.

12. MAR05162
   2430 ATP + 62 glycyl-tRNA(gly) + 2431 H2O + 37 L-alanyl-tRNA(ala) + 42 L-arginyl-tRNA(arg) + 40 L-asparaginyl-tRNA(asn) + 36 L-aspartyl-tRNA(asp) + 48 L-cysteinyl-tRNA(cys) + 31 L-glutaminyl-tRNA(gln) + 56 L-glutamyl-tRNA(glu) + 24 L-histidyl-tRNA(his) + 22 L-isoleucyl-tRNA(ile) + 48 L-leucyl-tRNA(leu) + 49 L-lysyl-tRNA(lys) + 11 L-methionyl-tRNA(met) + 21 L-phenylalanyl-tRNA(phe) + 69 L-prolyl-tRNA(pro) + 56 L-seryl-tRNA(ser) + 61 L-threonyl-tRNA(thr) + 19 L-tryptophanyl-tRNA(trp) + 30 L-tyrosyl-tRNA(tyr) + 48 L-valyl-tRNA(val) → 2430 ADP + 3239 H+ + 2430 Pi + plasminogen + 37 tRNA(ala) + 42 tRNA(arg) + 40 tRNA(asn) + 36 tRNA(asp) + 48 tRNA(cys) + 31 tRNA(gln) + 56 tRNA(glu) + 62 tRNA(gly) + 24 tRNA(his) + 22 tRNA(ile) + 48 tRNA(leu) + 49 tRNA(lys) + 11 tRNA(met) + 21 tRNA(phe) + 69 tRNA(pro) + 56 tRNA(ser) + 61 tRNA(thr) + 19 tRNA(trp) + 30 tRNA(tyr) + 48 tRNA(val)  (cytosol)
   Genes: PLG Closed in the default model.

13. MAR05163
   1866 ATP + 49 glycyl-tRNA(gly) + 1867 H2O + 42 L-alanyl-tRNA(ala) + 44 L-arginyl-tRNA(arg) + 25 L-asparaginyl-tRNA(asn) + 35 L-aspartyl-tRNA(asp) + 26 L-cysteinyl-tRNA(cys) + 26 L-glutaminyl-tRNA(gln) + 51 L-glutamyl-tRNA(glu) + 13 L-histidyl-tRNA(his) + 22 L-isoleucyl-tRNA(ile) + 51 L-leucyl-tRNA(leu) + 29 L-lysyl-tRNA(lys) + 9 L-methionyl-tRNA(met) + 21 L-phenylalanyl-tRNA(phe) + 33 L-prolyl-tRNA(pro) + 38 L-seryl-tRNA(ser) + 36 L-threonyl-tRNA(thr) + 14 L-tryptophanyl-tRNA(trp) + 21 L-tyrosyl-tRNA(tyr) + 37 L-valyl-tRNA(val) → 1866 ADP + 2475 H+ + 1866 Pi + prothrombin + 42 tRNA(ala) + 44 tRNA(arg) + 25 tRNA(asn) + 35 tRNA(asp) + 26 tRNA(cys) + 26 tRNA(gln) + 51 tRNA(glu) + 49 tRNA(gly) + 13 tRNA(his) + 22 tRNA(ile) + 51 tRNA(leu) + 29 tRNA(lys) + 9 tRNA(met) + 21 tRNA(phe) + 33 tRNA(pro) + 38 tRNA(ser) + 36 tRNA(thr) + 14 tRNA(trp) + 21 tRNA(tyr) + 37 tRNA(val)  (cytosol)
   Genes: F2 Closed in the default model.

14. MAR05164
   2094 ATP + 52 glycyl-tRNA(gly) + 2095 H2O + 61 L-alanyl-tRNA(ala) + 27 L-arginyl-tRNA(arg) + 34 L-asparaginyl-tRNA(asn) + 45 L-aspartyl-tRNA(asp) + 40 L-cysteinyl-tRNA(cys) + 17 L-glutaminyl-tRNA(gln) + 42 L-glutamyl-tRNA(glu) + 19 L-histidyl-tRNA(his) + 15 L-isoleucyl-tRNA(ile) + 65 L-leucyl-tRNA(leu) + 58 L-lysyl-tRNA(lys) + 10 L-methionyl-tRNA(met) + 28 L-phenylalanyl-tRNA(phe) + 32 L-prolyl-tRNA(pro) + 41 L-seryl-tRNA(ser) + 30 L-threonyl-tRNA(thr) + 8 L-tryptophanyl-tRNA(trp) + 26 L-tyrosyl-tRNA(tyr) + 48 L-valyl-tRNA(val) → MAM00186c + 2094 ADP + 2790 H+ + 2094 Pi + 61 tRNA(ala) + 27 tRNA(arg) + 34 tRNA(asn) + 45 tRNA(asp) + 40 tRNA(cys) + 17 tRNA(gln) + 42 tRNA(glu) + 52 tRNA(gly) + 19 tRNA(his) + 15 tRNA(ile) + 65 tRNA(leu) + 58 tRNA(lys) + 10 tRNA(met) + 28 tRNA(phe) + 32 tRNA(pro) + 41 tRNA(ser) + 30 tRNA(thr) + 8 tRNA(trp) + 26 tRNA(tyr) + 48 tRNA(val)  (cytosol)
   Genes: TFRC

15. MAR05165
   951 ATP + 18 glycyl-tRNA(gly) + 952 H2O + 39 L-alanyl-tRNA(ala) + 34 L-arginyl-tRNA(arg) + L-asparaginyl-tRNA(asn) + 11 L-aspartyl-tRNA(asp) + 2 L-cysteinyl-tRNA(cys) + 32 L-glutaminyl-tRNA(gln) + 40 L-glutamyl-tRNA(glu) + 2 L-histidyl-tRNA(his) + 2 L-isoleucyl-tRNA(ile) + 41 L-leucyl-tRNA(leu) + 13 L-lysyl-tRNA(lys) + 8 L-methionyl-tRNA(met) + 4 L-phenylalanyl-tRNA(phe) + 8 L-prolyl-tRNA(pro) + 14 L-seryl-tRNA(ser) + 12 L-threonyl-tRNA(thr) + 8 L-tryptophanyl-tRNA(trp) + 4 L-tyrosyl-tRNA(tyr) + 24 L-valyl-tRNA(val) → 951 ADP + apoE + 1264 H+ + 951 Pi + 39 tRNA(ala) + 34 tRNA(arg) + tRNA(asn) + 11 tRNA(asp) + 2 tRNA(cys) + 32 tRNA(gln) + 40 tRNA(glu) + 18 tRNA(gly) + 2 tRNA(his) + 2 tRNA(ile) + 41 tRNA(leu) + 13 tRNA(lys) + 8 tRNA(met) + 4 tRNA(phe) + 8 tRNA(pro) + 14 tRNA(ser) + 12 tRNA(thr) + 8 tRNA(trp) + 4 tRNA(tyr) + 24 tRNA(val)  (cytosol)
   Genes: APOE Closed in the default model.

16. MAR05166, EC 3.4.24.19
   801 ATP + 11 glycyl-tRNA(gly) + 802 H2O + 23 L-alanyl-tRNA(ala) + 17 L-arginyl-tRNA(arg) + 5 L-asparaginyl-tRNA(asn) + 16 L-aspartyl-tRNA(asp) + 19 L-glutaminyl-tRNA(gln) + 30 L-glutamyl-tRNA(glu) + 6 L-histidyl-tRNA(his) + 41 L-leucyl-tRNA(leu) + 22 L-lysyl-tRNA(lys) + 4 L-methionyl-tRNA(met) + 8 L-phenylalanyl-tRNA(phe) + 10 L-prolyl-tRNA(pro) + 16 L-seryl-tRNA(ser) + 12 L-threonyl-tRNA(thr) + 5 L-tryptophanyl-tRNA(trp) + 7 L-tyrosyl-tRNA(tyr) + 15 L-valyl-tRNA(val) → 801 ADP + apoA1 + 1061 H+ + 801 Pi + 23 tRNA(ala) + 17 tRNA(arg) + 5 tRNA(asn) + 16 tRNA(asp) + 19 tRNA(gln) + 30 tRNA(glu) + 11 tRNA(gly) + 6 tRNA(his) + 41 tRNA(leu) + 22 tRNA(lys) + 4 tRNA(met) + 8 tRNA(phe) + 10 tRNA(pro) + 16 tRNA(ser) + 12 tRNA(thr) + 5 tRNA(trp) + 7 tRNA(tyr) + 15 tRNA(val)  (cytosol)
   Genes: BMP1 Closed in the default model.

17. MAR05167
   315 ATP + 5 glycyl-tRNA(gly) + 316 H2O + 8 L-alanyl-tRNA(ala) + 3 L-asparaginyl-tRNA(asn) + 7 L-aspartyl-tRNA(asp) + 5 L-cysteinyl-tRNA(cys) + 5 L-glutaminyl-tRNA(gln) + 10 L-glutamyl-tRNA(glu) + L-histidyl-tRNA(his) + 4 L-isoleucyl-tRNA(ile) + 6 L-leucyl-tRNA(leu) + 12 L-lysyl-tRNA(lys) + 3 L-methionyl-tRNA(met) + 9 L-phenylalanyl-tRNA(phe) + 3 L-prolyl-tRNA(pro) + 7 L-seryl-tRNA(ser) + 4 L-threonyl-tRNA(thr) + L-tryptophanyl-tRNA(trp) + L-tyrosyl-tRNA(tyr) + 11 L-valyl-tRNA(val) → 315 ADP + 415 H+ + 315 Pi + thioredoxin + 8 tRNA(ala) + 3 tRNA(asn) + 7 tRNA(asp) + 5 tRNA(cys) + 5 tRNA(gln) + 10 tRNA(glu) + 5 tRNA(gly) + tRNA(his) + 4 tRNA(ile) + 6 tRNA(leu) + 12 tRNA(lys) + 3 tRNA(met) + 9 tRNA(phe) + 3 tRNA(pro) + 7 tRNA(ser) + 4 tRNA(thr) + tRNA(trp) + tRNA(tyr) + 11 tRNA(val)  (cytosol)
   Evidence: PMID 14702039, 15164053, 16097034, 1874447, 1998498, 2176490, 2785919, 3170595 Closed in the default model.

18. MAR05168
   498 ATP + 10 glycyl-tRNA(gly) + 499 H2O + 11 L-alanyl-tRNA(ala) + 9 L-arginyl-tRNA(arg) + 4 L-asparaginyl-tRNA(asn) + 12 L-aspartyl-tRNA(asp) + 3 L-cysteinyl-tRNA(cys) + 10 L-glutaminyl-tRNA(gln) + 6 L-glutamyl-tRNA(glu) + 3 L-histidyl-tRNA(his) + 9 L-isoleucyl-tRNA(ile) + 15 L-leucyl-tRNA(leu) + 11 L-lysyl-tRNA(lys) + 4 L-methionyl-tRNA(met) + 6 L-phenylalanyl-tRNA(phe) + 12 L-prolyl-tRNA(pro) + 8 L-seryl-tRNA(ser) + 12 L-threonyl-tRNA(thr) + 2 L-tryptophanyl-tRNA(trp) + 2 L-tyrosyl-tRNA(tyr) + 17 L-valyl-tRNA(val) → 498 ADP + 666 H+ + mitothioredoxin + 498 Pi + 11 tRNA(ala) + 9 tRNA(arg) + 4 tRNA(asn) + 12 tRNA(asp) + 3 tRNA(cys) + 10 tRNA(gln) + 6 tRNA(glu) + 10 tRNA(gly) + 3 tRNA(his) + 9 tRNA(ile) + 15 tRNA(leu) + 11 tRNA(lys) + 4 tRNA(met) + 6 tRNA(phe) + 12 tRNA(pro) + 8 tRNA(ser) + 12 tRNA(thr) + 2 tRNA(trp) + 2 tRNA(tyr) + 17 tRNA(val)  (cytosol)
   Evidence: PMID 10591208, 12032145, 12080052, 15461802, 15489334, 16195549 Closed in the default model.

19. MAR05169
   855 ATP + 21 glycyl-tRNA(gly) + 856 H2O + 21 L-alanyl-tRNA(ala) + 20 L-arginyl-tRNA(arg) + 11 L-asparaginyl-tRNA(asn) + 10 L-aspartyl-tRNA(asp) + 5 L-cysteinyl-tRNA(cys) + 17 L-glutaminyl-tRNA(gln) + 22 L-glutamyl-tRNA(glu) + 6 L-histidyl-tRNA(his) + 10 L-isoleucyl-tRNA(ile) + 31 L-leucyl-tRNA(leu) + 19 L-lysyl-tRNA(lys) + 12 L-methionyl-tRNA(met) + 6 L-phenylalanyl-tRNA(phe) + 12 L-prolyl-tRNA(pro) + 20 L-seryl-tRNA(ser) + 12 L-threonyl-tRNA(thr) + 5 L-tryptophanyl-tRNA(trp) + 4 L-tyrosyl-tRNA(tyr) + 21 L-valyl-tRNA(val) → 855 ADP + 1147 H+ + 855 Pi + STAR + 21 tRNA(ala) + 20 tRNA(arg) + 11 tRNA(asn) + 10 tRNA(asp) + 5 tRNA(cys) + 17 tRNA(gln) + 22 tRNA(glu) + 21 tRNA(gly) + 6 tRNA(his) + 10 tRNA(ile) + 31 tRNA(leu) + 19 tRNA(lys) + 12 tRNA(met) + 6 tRNA(phe) + 12 tRNA(pro) + 20 tRNA(ser) + 12 tRNA(thr) + 5 tRNA(trp) + 4 tRNA(tyr) + 21 tRNA(val)  (cytosol) Closed in the default model.

20. MAR05170
   579 ATP + 13 glycyl-tRNA(gly) + 580 H2O + 10 L-alanyl-tRNA(ala) + 4 L-arginyl-tRNA(arg) + 3 L-asparaginyl-tRNA(asn) + 9 L-aspartyl-tRNA(asp) + 8 L-cysteinyl-tRNA(cys) + 4 L-glutaminyl-tRNA(gln) + 11 L-glutamyl-tRNA(glu) + 3 L-histidyl-tRNA(his) + 12 L-isoleucyl-tRNA(ile) + 28 L-leucyl-tRNA(leu) + 11 L-lysyl-tRNA(lys) + 4 L-methionyl-tRNA(met) + 5 L-phenylalanyl-tRNA(phe) + 19 L-prolyl-tRNA(pro) + 20 L-seryl-tRNA(ser) + 10 L-threonyl-tRNA(thr) + 3 L-tryptophanyl-tRNA(trp) + 4 L-tyrosyl-tRNA(tyr) + 12 L-valyl-tRNA(val) → 579 ADP + GM2A + 767 H+ + 579 Pi + 10 tRNA(ala) + 4 tRNA(arg) + 3 tRNA(asn) + 9 tRNA(asp) + 8 tRNA(cys) + 4 tRNA(gln) + 11 tRNA(glu) + 13 tRNA(gly) + 3 tRNA(his) + 12 tRNA(ile) + 28 tRNA(leu) + 11 tRNA(lys) + 4 tRNA(met) + 5 tRNA(phe) + 19 tRNA(pro) + 20 tRNA(ser) + 10 tRNA(thr) + 3 tRNA(trp) + 4 tRNA(tyr) + 12 tRNA(val)  (cytosol) Closed in the default model.

21. MAR05171
   975 ATP + 28 glycyl-tRNA(gly) + 976 H2O + 38 L-alanyl-tRNA(ala) + 23 L-arginyl-tRNA(arg) + 5 L-asparaginyl-tRNA(asn) + 14 L-aspartyl-tRNA(asp) + 6 L-cysteinyl-tRNA(cys) + 7 L-glutaminyl-tRNA(gln) + 15 L-glutamyl-tRNA(glu) + 10 L-histidyl-tRNA(his) + 6 L-isoleucyl-tRNA(ile) + 37 L-leucyl-tRNA(leu) + 14 L-lysyl-tRNA(lys) + 14 L-methionyl-tRNA(met) + 10 L-phenylalanyl-tRNA(phe) + 26 L-prolyl-tRNA(pro) + 25 L-seryl-tRNA(ser) + 10 L-threonyl-tRNA(thr) + 3 L-tryptophanyl-tRNA(trp) + 14 L-tyrosyl-tRNA(tyr) + 20 L-valyl-tRNA(val) → 975 ADP + apocytochrome-C + 1308 H+ + 975 Pi + 38 tRNA(ala) + 23 tRNA(arg) + 5 tRNA(asn) + 14 tRNA(asp) + 6 tRNA(cys) + 7 tRNA(gln) + 15 tRNA(glu) + 28 tRNA(gly) + 10 tRNA(his) + 6 tRNA(ile) + 37 tRNA(leu) + 14 tRNA(lys) + 14 tRNA(met) + 10 tRNA(phe) + 26 tRNA(pro) + 25 tRNA(ser) + 10 tRNA(thr) + 3 tRNA(trp) + 14 tRNA(tyr) + 20 tRNA(val)  (cytosol) Closed in the default model.

22. MAR05172
   1050 ATP + 18 glycyl-tRNA(gly) + 1051 H2O + 22 L-alanyl-tRNA(ala) + 12 L-arginyl-tRNA(arg) + 12 L-asparaginyl-tRNA(asn) + 26 L-aspartyl-tRNA(asp) + 6 L-cysteinyl-tRNA(cys) + 14 L-glutaminyl-tRNA(gln) + 15 L-glutamyl-tRNA(glu) + 9 L-histidyl-tRNA(his) + 12 L-isoleucyl-tRNA(ile) + 39 L-leucyl-tRNA(leu) + 18 L-lysyl-tRNA(lys) + 8 L-methionyl-tRNA(met) + 20 L-phenylalanyl-tRNA(phe) + 15 L-prolyl-tRNA(pro) + 31 L-seryl-tRNA(ser) + 25 L-threonyl-tRNA(thr) + 7 L-tryptophanyl-tRNA(trp) + 13 L-tyrosyl-tRNA(tyr) + 28 L-valyl-tRNA(val) → 1050 ADP + glycogenin + 1389 H+ + 1050 Pi + 22 tRNA(ala) + 12 tRNA(arg) + 12 tRNA(asn) + 26 tRNA(asp) + 6 tRNA(cys) + 14 tRNA(gln) + 15 tRNA(glu) + 18 tRNA(gly) + 9 tRNA(his) + 12 tRNA(ile) + 39 tRNA(leu) + 18 tRNA(lys) + 8 tRNA(met) + 20 tRNA(phe) + 15 tRNA(pro) + 31 tRNA(ser) + 25 tRNA(thr) + 7 tRNA(trp) + 13 tRNA(tyr) + 28 tRNA(val)  (cytosol)
   Evidence: PMID 10395894, 10721716, 15489334, 8602861, 8661012 Closed in the default model.

23. MAR05174
   1425 ATP + 32 glycyl-tRNA(gly) + 1426 H2O + 34 L-alanyl-tRNA(ala) + 22 L-arginyl-tRNA(arg) + 20 L-asparaginyl-tRNA(asn) + 22 L-aspartyl-tRNA(asp) + 10 L-cysteinyl-tRNA(cys) + 13 L-glutaminyl-tRNA(gln) + 31 L-glutamyl-tRNA(glu) + 16 L-histidyl-tRNA(his) + 25 L-isoleucyl-tRNA(ile) + 38 L-leucyl-tRNA(leu) + 35 L-lysyl-tRNA(lys) + 7 L-methionyl-tRNA(met) + 21 L-phenylalanyl-tRNA(phe) + 20 L-prolyl-tRNA(pro) + 43 L-seryl-tRNA(ser) + 25 L-threonyl-tRNA(thr) + 9 L-tryptophanyl-tRNA(trp) + 17 L-tyrosyl-tRNA(tyr) + 35 L-valyl-tRNA(val) → 1425 ADP + 1904 H+ + LPL + 1425 Pi + 34 tRNA(ala) + 22 tRNA(arg) + 20 tRNA(asn) + 22 tRNA(asp) + 10 tRNA(cys) + 13 tRNA(gln) + 31 tRNA(glu) + 32 tRNA(gly) + 16 tRNA(his) + 25 tRNA(ile) + 38 tRNA(leu) + 35 tRNA(lys) + 7 tRNA(met) + 21 tRNA(phe) + 20 tRNA(pro) + 43 tRNA(ser) + 25 tRNA(thr) + 9 tRNA(trp) + 17 tRNA(tyr) + 35 tRNA(val)  (cytosol) Closed in the default model.

24. PROTEIN_BS
   0.6 alanine + 0.377 arginine + 0.2881 asparagine + 0.359 aspartate + 0.145 cysteine + 0.386 glutamate + 0.322 glutamine + 0.538 glycine + 0.143 histidine + 0.324 isoleucine + 0.564 leucine + 0.57 lysine + 0.138 methionine + 0.219 phenylalanine + 0.313 proline + 0.43 serine + 0.386 threonine + 0.044 tryptophan + 0.182 tyrosine + 0.416 valine → [protein]  (cytosol) Closed in the default model.

Subsystem: Protein assembly